# Ether lipid metabolism - Salmonella enterica subsp. enterica serovar Heidelberg SL476
KEGG pathway seh00565
Organism: Salmonella enterica subsp. enterica serovar Heidelberg SL476 (Prokaryotes > Bacteria > Enterobacteria > Salmonella)
Derived from the reference map by orthology, which does not show that the pathway is active here.
Class: Metabolism > Lipid metabolism

Reactions
- O-1-Alk-1-enyl-2-acyl-sn-glycero-3-phosphoethanolamine => 1-(1-Alkenyl)-sn-glycero-3-phosphoethanolamine. O-1-Alk-1-enyl-2-acyl-sn-glycero-3-phosphoethanolamine + H2O <=> 1-(1-Alkenyl)-sn-glycero-3-phosphoethanolamine + Carboxylate (R07379, EC 3.1.1.4). Catalysed by phospholipase A1/A2: SeHA_C4284.
- 1-Radyl-2-acyl-sn-glycero-3-phosphocholine => 1-Organyl-2-lyso-sn-glycero-3-phosphocholine. 1-Radyl-2-acyl-sn-glycero-3-phosphocholine + H2O <=> 1-Organyl-2-lyso-sn-glycero-3-phosphocholine + Carboxylate (R07387, EC 3.1.1.4). Catalysed by phospholipase A1/A2: SeHA_C4284.

Compounds on the reference map, across all species
sn-Glycero-3-phosphocholine; Plasmenylcholine; sn-Glycero-3-phosphoethanolamine; 2-Acetyl-1-alkyl-sn-glycero-3-phosphate; 1-Alkyl-sn-glycerol; 1-Alkyl-2-acylglycerol; Acylglycerone phosphate; 1-Alkenyl-2-acylglycerol; O-Alkylglycerone phosphate; 1-Alkyl-2-acetyl-sn-glycerol; 1-Alkyl-sn-glycero-3-phosphate; 1-Organyl-2-lyso-sn-glycero-3-phosphocholine; 1-O-Alkyl-2-acetyl-3-acyl-sn-glycerol; 1-Alkyl-2-acylglycerophosphoethanolamine; 1-(1-Alkenyl)-sn-glycero-3-phosphocholine; 2-Acetyl-1-alkyl-sn-glycero-3-phosphocholine; 1-(1-Alkenyl)-sn-glycero-3-phosphoethanolamine; O-1-Alk-1-enyl-2-acyl-sn-glycero-3-phosphoethanolamine; 1-Radyl-2-acyl-sn-glycero-3-phosphocholine; 2-Acyl-1-alkyl-sn-glycero-3-phosphate; 1-(1-Alkenyl)-sn-glycerol; 1-(1-Alkenyl)-sn-glycero-3-phosphate; 2-Acyl-1-(1-alkenyl)-sn-glycero-3-phosphate; Seminolipid; Galactosyl-1-alkyl-2-acylglycerol

Related pathways
- Glycerophospholipid metabolism
